One subsystem of Lactobacillus brevis WK12 (Tjmoutinho/Lactobacillus), a genome-scale metabolic model of Levilactobacillus brevis: 10 reactions and 5 genes.
The model file names no subsystems; reactions are grouped by the subsystem or pathway that their identifiers have in BiGG, VMH, KEGG or MetaCyc, so a group may be only a fragment of its pathway.

- ATP + PAN <=> ADP + H+ + 4-phosphopantothenate in the cytosol. ATP:pantothenate 4'-phosphotransferase (EC 2.7.1.33), encoded by 1580__SBML_DOT1SBML_DOT__peg_._2029 or 1580__SBML_DOT1SBML_DOT__peg_._2029.
- CTP + L-Cysteine + 4-phosphopantothenate => PPi + CMP + 2 H+ + (R)-4'-Phosphopantothenoyl-L-cysteine in the cytosol. (R)-4'-Phosphopantothenate:L-cysteine ligase (EC 6.3.2.5), encoded by 1580__SBML_DOT1SBML_DOT__peg_._1233.
- ATP + N-Pantothenoylcysteine <=> ADP + H+ + (R)-4'-Phosphopantothenoyl-L-cysteine in the cytosol. ATP:pantothenate 4'-phosphotransferase (EC 2.7.1.33), encoded by 1580__SBML_DOT1SBML_DOT__peg_._2029.
- H+ + (R)-4'-Phosphopantothenoyl-L-cysteine => CO2 + Phosphopantetheine in the cytosol. N-[(R)-4'-Phosphopantothenoyl]-L-cysteine carboxy-lyase (EC 4.1.1.36), encoded by 1580__SBML_DOT1SBML_DOT__peg_._1233 and 1580__SBML_DOT1SBML_DOT__peg_._1233.
- ATP + Phosphopantetheine <=> PPi + Dephospho-CoA in the cytosol. ATP:pantetheine-4'-phosphate adenylyltransferase (EC 2.7.7.3), encoded by 1580__SBML_DOT1SBML_DOT__peg_._1704.
- ATP + Dephospho-CoA => ADP + CoA + H+ in the cytosol. ATP:dephospho-CoA 3'-phosphotransferase (EC 2.7.1.24), encoded by 1580__SBML_DOT1SBML_DOT__peg_._1303.
- ATP + Pantetheine <=> ADP + H+ + Phosphopantetheine in the cytosol. ATP:pantothenate 4'-phosphotransferase (EC 2.7.1.33, 2.7.1.34), encoded by 1580__SBML_DOT1SBML_DOT__peg_._2029.
- ATP + L-Cysteine + 4-phosphopantothenate => PPi + AMP + 2 H+ + (R)-4'-Phosphopantothenoyl-L-cysteine in the cytosol. (R)-4'-Phosphopantothenate:L-cysteine ligase (EC 6.3.2.5, 6.3.2.51), encoded by 1580__SBML_DOT1SBML_DOT__peg_._1233.
- NADP + Pantoate <=> NADPH + H+ + 2-Dehydropantoate in the cytosol. (R)-Pantoate:NADP+ 2-oxidoreductase (EC 1.1.1.169), encoded by 1580__SBML_DOT1SBML_DOT__peg_._2406 or 1580__SBML_DOT1SBML_DOT__peg_._2406.
- CoA + apo-ACP => Adenosine 3-5-bisphosphate + ACP in the cytosol. CoA:apo-[acyl-carrier-protein] pantetheinephosphotransferase (EC 2.7.8.-, 2.7.8.7), no gene assigned.

Subsystem: Pantothenate and CoA biosynthesis